DP (cumbof/muODE): formate to nitrite electron transfer
Organism: an organism or community that the file does not name
3 reactions and 1 gene.

- 8 H+ + 6 Cytochrome c2+ + Nitrite -> 2 H2O + NH3 + 6 Cytochrome c3+ in the cytosol. ammonia:ferricytochrome-c oxidoreductase (EC 1.7.2.2), encoded by DS996359_1_115.
- 2 H+ [cytosol] + Nitrite [cytosol] + 3 methymenaquinol 7 [extracellular space] -> 2 H2O [cytosol] + NH3 [cytosol] + 3 methylmenaquinone 7 [extracellular space]. Nitrite Reductase (EC 1.7.2.2), encoded by DS996359_1_115.
- 2 H+ [cytosol] + Nitrite [cytosol] + 3 mql7 [extracellular space] -> 2 H2O [cytosol] + NH3 [cytosol] + 3 Menaquinone 7 [extracellular space]. Nitrite Reductase (EC 1.7.2.2), encoded by DS996359_1_115.